A KEGG organism pathway
Organism: Pseudomonas oryzihabitans PRS08-11306 (Prokaryotes > Bacteria > other Gammaproteobacteria > Pseudomonas) (part 1 of 10)
Projected from a reference pathway through KEGG orthologs, so not all of it need apply to this organism.

[Reaction sequence 1]
1) Acetyl-[acyl-carrier protein] + Malonyl-[acyl-carrier protein] <=> Acetoacetyl-[acp]. Acetyl-[acyl-carrier protein] + Malonyl-[acyl-carrier protein] <=> Acetoacetyl-[acp] + CO2 + Acyl-carrier protein (R04355, EC 2.3.1.179, 2.3.1.41). Catalysed by 3-oxoacyl-[acyl-carrier-protein] synthase I: BJP27_06930, BJP27_10940; 3-oxoacyl-[acyl-carrier-protein] synthase II: BJP27_07480, BJP27_10955.
2) Acetoacetyl-[acp] <=> (3R)-3-Hydroxybutanoyl-[acyl-carrier protein]. (3R)-3-Hydroxybutanoyl-[acyl-carrier protein] + NADP+ <=> Acetoacetyl-[acp] + NADPH + H+ (R04533, EC 1.1.1.100). Catalysed by 3-oxoacyl-[acyl-carrier protein] reductase: BJP27_00585, BJP27_00590, BJP27_01540, fabG (BJP27_07490), BJP27_10505, BJP27_10950.
3) (3R)-3-Hydroxybutanoyl-[acyl-carrier protein] <=> But-2-enoyl-[acyl-carrier protein]. (3R)-3-Hydroxybutanoyl-[acyl-carrier protein] <=> But-2-enoyl-[acyl-carrier protein] + H2O (R04428, EC 4.2.1.59). Catalysed by 3-hydroxyacyl-[acyl-carrier protein] dehydratase / trans-2-decenoyl-[acyl-carrier protein] isomerase: BJP27_06925; 3-hydroxyacyl-[acyl-carrier-protein] dehydratase: BJP27_20920.
4) But-2-enoyl-[acyl-carrier protein] <=> Butyryl-[acp]. Butyryl-[acp] + NAD+ <=> But-2-enoyl-[acyl-carrier protein] + NADH + H+ (R04429, EC 1.3.1.9). Catalysed by enoyl-[acyl-carrier protein] reductase I: BJP27_02310. Alternatively: Butyryl-[acp] + NADP+ <=> But-2-enoyl-[acyl-carrier protein] + NADPH + H+ (R04430, EC 1.3.1.10). Catalysed by enoyl-[acyl-carrier protein] reductase I: BJP27_02310.
5) Butyryl-[acp] + Malonyl-[acyl-carrier protein] <=> 3-Oxohexanoyl-[acp]. Butyryl-[acp] + Malonyl-[acyl-carrier protein] <=> 3-Oxohexanoyl-[acp] + CO2 + Acyl-carrier protein (R04952, EC 2.3.1.179, 2.3.1.41). Catalysed by 3-oxoacyl-[acyl-carrier-protein] synthase I: BJP27_06930, BJP27_10940; 3-oxoacyl-[acyl-carrier-protein] synthase II: BJP27_07480, BJP27_10955.
6) 3-Oxohexanoyl-[acp] <=> (3R)-3-Hydroxyhexanoyl-[acyl-carrier protein]. (3R)-3-Hydroxyhexanoyl-[acyl-carrier protein] + NADP+ <=> 3-Oxohexanoyl-[acp] + NADPH + H+ (R04953, EC 1.1.1.100). Catalysed by 3-oxoacyl-[acyl-carrier protein] reductase: BJP27_00585, BJP27_00590, BJP27_01540, fabG, BJP27_10505, BJP27_10950.
7) (3R)-3-Hydroxyhexanoyl-[acyl-carrier protein] <=> trans-Hex-2-enoyl-[acp]. (3R)-3-Hydroxyhexanoyl-[acyl-carrier protein] <=> trans-Hex-2-enoyl-[acp] + H2O (R04954, EC 4.2.1.59). Catalysed by 3-hydroxyacyl-[acyl-carrier protein] dehydratase / trans-2-decenoyl-[acyl-carrier protein] isomerase: BJP27_06925; 3-hydroxyacyl-[acyl-carrier-protein] dehydratase: BJP27_20920.
8) trans-Hex-2-enoyl-[acp] <=> Hexanoyl-[acp]. Hexanoyl-[acp] + NAD+ <=> trans-Hex-2-enoyl-[acp] + NADH + H+ (R04955, EC 1.3.1.9). Catalysed by enoyl-[acyl-carrier protein] reductase I: BJP27_02310. Alternatively: Hexanoyl-[acp] + NADP+ <=> trans-Hex-2-enoyl-[acp] + NADPH + H+ (R04956, EC 1.3.1.10). Catalysed by enoyl-[acyl-carrier protein] reductase I: BJP27_02310.
9) Hexanoyl-[acp] + Malonyl-[acyl-carrier protein] <=> 3-Oxooctanoyl-[acp]. Hexanoyl-[acp] + Malonyl-[acyl-carrier protein] <=> 3-Oxooctanoyl-[acp] + CO2 + Acyl-carrier protein (R04957, EC 2.3.1.179, 2.3.1.41). Catalysed by 3-oxoacyl-[acyl-carrier-protein] synthase I: BJP27_06930, BJP27_10940; 3-oxoacyl-[acyl-carrier-protein] synthase II: BJP27_07480, BJP27_10955.
10) 3-Oxooctanoyl-[acp] <=> (3R)-3-Hydroxyoctanoyl-[acyl-carrier protein]. (3R)-3-Hydroxyoctanoyl-[acyl-carrier protein] + NADP+ <=> 3-Oxooctanoyl-[acp] + NADPH + H+ (R04536, EC 1.1.1.100). Catalysed by 3-oxoacyl-[acyl-carrier protein] reductase: BJP27_00585, BJP27_00590, BJP27_01540, fabG, BJP27_10505, BJP27_10950.
11) (3R)-3-Hydroxyoctanoyl-[acyl-carrier protein] <=> trans-Oct-2-enoyl-[acp]. (3R)-3-Hydroxyoctanoyl-[acyl-carrier protein] <=> trans-Oct-2-enoyl-[acp] + H2O (R04537, EC 4.2.1.59). Catalysed by 3-hydroxyacyl-[acyl-carrier protein] dehydratase / trans-2-decenoyl-[acyl-carrier protein] isomerase: BJP27_06925; 3-hydroxyacyl-[acyl-carrier-protein] dehydratase: BJP27_20920.
12) trans-Oct-2-enoyl-[acp] <=> Octanoyl-[acp]. Octanoyl-[acp] + NAD+ <=> trans-Oct-2-enoyl-[acp] + NADH + H+ (R04958, EC 1.3.1.9). Catalysed by enoyl-[acyl-carrier protein] reductase I: BJP27_02310. Alternatively: Octanoyl-[acp] + NADP+ <=> trans-Oct-2-enoyl-[acp] + NADPH + H+ (R04959, EC 1.3.1.10). Catalysed by enoyl-[acyl-carrier protein] reductase I: BJP27_02310.
13) Octanoyl-[acp] + Malonyl-[acyl-carrier protein] <=> 3-Oxodecanoyl-[acp]. Octanoyl-[acp] + Malonyl-[acyl-carrier protein] <=> 3-Oxodecanoyl-[acp] + CO2 + Acyl-carrier protein (R04960, EC 2.3.1.179, 2.3.1.41). Catalysed by 3-oxoacyl-[acyl-carrier-protein] synthase I: BJP27_06930, BJP27_10940; 3-oxoacyl-[acyl-carrier-protein] synthase II: BJP27_07480, BJP27_10955.
14) 3-Oxodecanoyl-[acp] <=> (3R)-3-Hydroxydecanoyl-[acyl-carrier protein]. (3R)-3-Hydroxydecanoyl-[acyl-carrier protein] + NADP+ <=> 3-Oxodecanoyl-[acp] + NADPH (R04534, EC 1.1.1.100). Catalysed by 3-oxoacyl-[acyl-carrier protein] reductase: BJP27_00585, BJP27_00590, BJP27_01540, fabG, BJP27_10505, BJP27_10950.
15) (3R)-3-Hydroxydecanoyl-[acyl-carrier protein] <=> trans-Dec-2-enoyl-[acp]. (3R)-3-Hydroxydecanoyl-[acyl-carrier protein] <=> trans-Dec-2-enoyl-[acp] + H2O (R04535, EC 4.2.1.59). Catalysed by 3-hydroxyacyl-[acyl-carrier protein] dehydratase / trans-2-decenoyl-[acyl-carrier protein] isomerase: BJP27_06925; 3-hydroxyacyl-[acyl-carrier-protein] dehydratase: BJP27_20920.
16) trans-Dec-2-enoyl-[acp] <=> Decanoyl-[acp]. Decanoyl-[acp] + NAD+ <=> trans-Dec-2-enoyl-[acp] + NADH + H+ (R04961, EC 1.3.1.9). Catalysed by enoyl-[acyl-carrier protein] reductase I: BJP27_02310. Alternatively: Decanoyl-[acp] + NADP+ <=> trans-Dec-2-enoyl-[acp] + NADPH + H+ (R04962, EC 1.3.1.10). Catalysed by enoyl-[acyl-carrier protein] reductase I: BJP27_02310.
17) Decanoyl-[acp] + Malonyl-[acyl-carrier protein] <=> 3-Oxododecanoyl-[acp]. Decanoyl-[acp] + Malonyl-[acyl-carrier protein] <=> 3-Oxododecanoyl-[acp] + CO2 + Acyl-carrier protein (R04963, EC 2.3.1.179, 2.3.1.41). Catalysed by 3-oxoacyl-[acyl-carrier-protein] synthase I: BJP27_06930, BJP27_10940; 3-oxoacyl-[acyl-carrier-protein] synthase II: BJP27_07480, BJP27_10955.
18) 3-Oxododecanoyl-[acp] <=> (3R)-3-Hydroxydodecanoyl-[acyl-carrier protein]. (3R)-3-Hydroxydodecanoyl-[acyl-carrier protein] + NADP+ <=> 3-Oxododecanoyl-[acp] + NADPH + H+ (R04964, EC 1.1.1.100). Catalysed by 3-oxoacyl-[acyl-carrier protein] reductase: BJP27_00585, BJP27_00590, BJP27_01540, fabG, BJP27_10505, BJP27_10950.
19) (3R)-3-Hydroxydodecanoyl-[acyl-carrier protein] <=> trans-Dodec-2-enoyl-[acp]. (3R)-3-Hydroxydodecanoyl-[acyl-carrier protein] <=> trans-Dodec-2-enoyl-[acp] + H2O (R04965, EC 4.2.1.59). Catalysed by 3-hydroxyacyl-[acyl-carrier protein] dehydratase / trans-2-decenoyl-[acyl-carrier protein] isomerase: BJP27_06925; 3-hydroxyacyl-[acyl-carrier-protein] dehydratase: BJP27_20920.
20) trans-Dodec-2-enoyl-[acp] <=> Dodecanoyl-[acyl-carrier protein]. Dodecanoyl-[acyl-carrier protein] + NAD+ <=> trans-Dodec-2-enoyl-[acp] + NADH + H+ (R04724, EC 1.3.1.9). Catalysed by enoyl-[acyl-carrier protein] reductase I: BJP27_02310. Alternatively: Dodecanoyl-[acyl-carrier protein] + NADP+ <=> trans-Dodec-2-enoyl-[acp] + NADPH + H+ (R04725, EC 1.3.1.10). Catalysed by enoyl-[acyl-carrier protein] reductase I: BJP27_02310.
21) Dodecanoyl-[acyl-carrier protein] + Malonyl-[acyl-carrier protein] <=> 3-Oxotetradecanoyl-[acp]. Dodecanoyl-[acyl-carrier protein] + Malonyl-[acyl-carrier protein] <=> 3-Oxotetradecanoyl-[acp] + CO2 + Acyl-carrier protein (R04726, EC 2.3.1.179, 2.3.1.41). Catalysed by 3-oxoacyl-[acyl-carrier-protein] synthase I: BJP27_06930, BJP27_10940; 3-oxoacyl-[acyl-carrier-protein] synthase II: BJP27_07480, BJP27_10955.
22) 3-Oxotetradecanoyl-[acp] <=> (3R)-3-Hydroxytetradecanoyl-[acyl-carrier protein]. (3R)-3-Hydroxytetradecanoyl-[acyl-carrier protein] + NADP+ <=> 3-Oxotetradecanoyl-[acp] + NADPH + H+ (R04566, EC 1.1.1.100). Catalysed by 3-oxoacyl-[acyl-carrier protein] reductase: BJP27_00585, BJP27_00590, BJP27_01540, fabG, BJP27_10505, BJP27_10950.
23) (3R)-3-Hydroxytetradecanoyl-[acyl-carrier protein] <=> trans-Tetradec-2-enoyl-[acp]. (3R)-3-Hydroxytetradecanoyl-[acyl-carrier protein] <=> trans-Tetradec-2-enoyl-[acp] + H2O (R04568, EC 4.2.1.59). Catalysed by 3-hydroxyacyl-[acyl-carrier protein] dehydratase / trans-2-decenoyl-[acyl-carrier protein] isomerase: BJP27_06925; 3-hydroxyacyl-[acyl-carrier-protein] dehydratase: BJP27_20920.
24) trans-Tetradec-2-enoyl-[acp] <=> Tetradecanoyl-[acp]. Tetradecanoyl-[acp] + NAD+ <=> trans-Tetradec-2-enoyl-[acp] + NADH + H+ (R04966, EC 1.3.1.9). Catalysed by enoyl-[acyl-carrier protein] reductase I: BJP27_02310. Alternatively: Tetradecanoyl-[acp] + NADP+ <=> trans-Tetradec-2-enoyl-[acp] + NADPH + H+ (R04967, EC 1.3.1.10). Catalysed by enoyl-[acyl-carrier protein] reductase I: BJP27_02310.
25) Tetradecanoyl-[acp] + Malonyl-[acyl-carrier protein] <=> 3-Oxohexadecanoyl-[acp]. Tetradecanoyl-[acp] + Malonyl-[acyl-carrier protein] <=> 3-Oxohexadecanoyl-[acp] + CO2 + Acyl-carrier protein (R04968, EC 2.3.1.179, 2.3.1.41). Catalysed by 3-oxoacyl-[acyl-carrier-protein] synthase I: BJP27_06930, BJP27_10940; 3-oxoacyl-[acyl-carrier-protein] synthase II: BJP27_07480, BJP27_10955.
26) 3-Oxohexadecanoyl-[acp] <=> (3R)-3-Hydroxypalmitoyl-[acyl-carrier protein]. (3R)-3-Hydroxypalmitoyl-[acyl-carrier protein] + NADP+ <=> 3-Oxohexadecanoyl-[acp] + NADPH + H+ (R04543, EC 1.1.1.100). Catalysed by 3-oxoacyl-[acyl-carrier protein] reductase: BJP27_00585, BJP27_00590, BJP27_01540, fabG, BJP27_10505, BJP27_10950.
27) (3R)-3-Hydroxypalmitoyl-[acyl-carrier protein] <=> trans-Hexadec-2-enoyl-[acp]. (3R)-3-Hydroxypalmitoyl-[acyl-carrier protein] <=> trans-Hexadec-2-enoyl-[acp] + H2O (R04544, EC 4.2.1.59). Catalysed by 3-hydroxyacyl-[acyl-carrier protein] dehydratase / trans-2-decenoyl-[acyl-carrier protein] isomerase: BJP27_06925; 3-hydroxyacyl-[acyl-carrier-protein] dehydratase: BJP27_20920.
28) trans-Hexadec-2-enoyl-[acp] <=> Hexadecanoyl-[acp]. Hexadecanoyl-[acp] + NAD+ <=> trans-Hexadec-2-enoyl-[acp] + NADH + H+ (R04969, EC 1.3.1.9). Catalysed by enoyl-[acyl-carrier protein] reductase I: BJP27_02310. Alternatively: Hexadecanoyl-[acp] + NADP+ <=> trans-Hexadec-2-enoyl-[acp] + NADPH + H+ (R04970, EC 1.3.1.10). Catalysed by enoyl-[acyl-carrier protein] reductase I: BJP27_02310.

[Reaction sequence 2]
1) Acetyl-CoA + Oxaloacetate <=> Citrate. Citrate + CoA <=> Acetyl-CoA + H2O + Oxaloacetate (R00351, EC 2.3.3.1, 2.3.3.5). Catalysed by citrate synthase: BJP27_05910, BJP27_21755; 2-methylcitrate synthase: BJP27_07175.
2) Citrate <=> Isocitrate. Citrate <=> cis-Aconitate + H2O (R01325, EC 4.2.1.3). Catalysed by aconitate hydratase 2 / 2-methylisocitrate dehydratase: BJP27_03035; aconitate hydratase A / 2-methylisocitrate dehydratase: BJP27_00670. Then: Isocitrate <=> cis-Aconitate + H2O (R01900, EC 4.2.1.3). Catalysed by aconitate hydratase 2 / 2-methylisocitrate dehydratase: BJP27_03035; aconitate hydratase A / 2-methylisocitrate dehydratase: BJP27_00670. Alternatively: Citrate <=> Isocitrate (R01324, EC 4.2.1.3). Catalysed by aconitate hydratase 2 / 2-methylisocitrate dehydratase: BJP27_03035; aconitate hydratase A / 2-methylisocitrate dehydratase: BJP27_00670.
3) Isocitrate <=> 2-Oxoglutarate. Isocitrate + NADP+ <=> Oxalosuccinate + NADPH + H+ (R01899, EC 1.1.1.42). Catalysed by isocitrate dehydrogenase: BJP27_04345. Then: Oxalosuccinate <=> 2-Oxoglutarate + CO2 (R00268, EC 1.1.1.42). Catalysed by isocitrate dehydrogenase: BJP27_04345. Alternatively: Isocitrate + NADP+ <=> 2-Oxoglutarate + CO2 + NADPH + H+ (R00267, EC 1.1.1.42). Catalysed by isocitrate dehydrogenase: BJP27_04345.
4) 2-Oxoglutarate + Enzyme N6-(lipoyl)lysine => [Dihydrolipoyllysine-residue succinyltransferase] S-succinyldihydrolipoyllysine. 2-Oxoglutarate + Thiamin diphosphate <=> 3-Carboxy-1-hydroxypropyl-ThPP + CO2 (R00621, EC 1.2.4.2). Catalysed by 2-oxoglutarate dehydrogenase E1 component: BJP27_21780. Then: 3-Carboxy-1-hydroxypropyl-ThPP + Enzyme N6-(lipoyl)lysine <=> [Dihydrolipoyllysine-residue succinyltransferase] S-succinyldihydrolipoyllysine + Thiamin diphosphate (R03316, EC 1.2.4.2). Catalysed by 2-oxoglutarate dehydrogenase E1 component: BJP27_21780. Alternatively: 2-Oxoglutarate + Enzyme N6-(lipoyl)lysine <=> [Dihydrolipoyllysine-residue succinyltransferase] S-succinyldihydrolipoyllysine + CO2 (R01700, EC 1.2.4.2). Catalysed by 2-oxoglutarate dehydrogenase E1 component: BJP27_21780.
5) [Dihydrolipoyllysine-residue succinyltransferase] S-succinyldihydrolipoyllysine => Succinyl-CoA + Enzyme N6-(dihydrolipoyl)lysine. Succinyl-CoA + Enzyme N6-(dihydrolipoyl)lysine <=> CoA + [Dihydrolipoyllysine-residue succinyltransferase] S-succinyldihydrolipoyllysine (R02570, EC 2.3.1.61). Catalysed by 2-oxoglutarate dehydrogenase E2 component (dihydrolipoamide succinyltransferase): BJP27_21785.
6) Enzyme N6-(dihydrolipoyl)lysine <=> Enzyme N6-(lipoyl)lysine. Enzyme N6-(dihydrolipoyl)lysine + NAD+ <=> Enzyme N6-(lipoyl)lysine + NADH + H+ (R07618, EC 1.8.1.4). Catalysed by dihydrolipoyl dehydrogenase: BJP27_00265, BJP27_10185, BJP27_21790.
7) Succinyl-CoA <=> Succinate. ATP + Succinate + CoA <=> ADP + Orthophosphate + Succinyl-CoA (R00405, EC 6.2.1.5). Catalysed by succinyl-CoA synthetase alpha subunit: BJP27_21800; succinyl-CoA synthetase beta subunit: BJP27_21795. Alternatively: Succinyl-CoA + Acetate <=> Acetyl-CoA + Succinate (R10343, EC 2.8.3.18). Catalysed by succinyl-CoA:acetate CoA-transferase: BJP27_11015.
8) Succinate <=> Fumarate. Quinone + Succinate <=> Hydroquinone + Fumarate (R02164, EC 1.3.5.1). Catalysed by succinate dehydrogenase flavoprotein subunit: BJP27_21770; succinate dehydrogenase iron-sulfur subunit: sdhB (BJP27_21775); succinate dehydrogenase cytochrome b subunit: BJP27_21760; succinate dehydrogenase membrane anchor subunit: BJP27_21765.
9) Fumarate <=> (S)-Malate. (S)-Malate <=> Fumarate + H2O (R01082, EC 4.2.1.2). Catalysed by fumarate hydratase, class I: BJP27_18270; fumarate hydratase, class II: BJP27_08425.
10) (S)-Malate <=> Oxaloacetate. (S)-Malate + Quinone <=> Oxaloacetate + Hydroquinone (R00361, EC 1.1.5.4). Catalysed by malate dehydrogenase (quinone): BJP27_02665, BJP27_19620.

[Reaction sequence 3 (genes listed for only part of it)]
1) GTP <=> Formamidopyrimidine nucleoside triphosphate. GTP + H2O <=> Formamidopyrimidine nucleoside triphosphate (R00428, EC 3.5.4.16). Catalysed by GTP cyclohydrolase IA: BJP27_02700; GTP cyclohydrolase IB: BJP27_00960.
2) Formamidopyrimidine nucleoside triphosphate <=> 2,5-Diaminopyrimidine nucleoside triphosphate. Formamidopyrimidine nucleoside triphosphate + H2O <=> 2,5-Diaminopyrimidine nucleoside triphosphate + Formate (R05046, EC 3.5.4.16). Catalysed by GTP cyclohydrolase IA: BJP27_02700; GTP cyclohydrolase IB: BJP27_00960.
3) 2,5-Diaminopyrimidine nucleoside triphosphate <=> 2,5-Diamino-6-(5'-triphosphoryl-3',4'-trihydroxy-2'-oxopentyl)-amino-4-oxopyrimidine (R05048, EC 3.5.4.16). Catalysed by GTP cyclohydrolase IA: BJP27_02700; GTP cyclohydrolase IB: BJP27_00960.
4) 2,5-Diamino-6-(5'-triphosphoryl-3',4'-trihydroxy-2'-oxopentyl)-amino-4-oxopyrimidine <=> 7,8-Dihydroneopterin 3'-triphosphate. 7,8-Dihydroneopterin 3'-triphosphate + H2O <=> 2,5-Diamino-6-(5'-triphosphoryl-3',4'-trihydroxy-2'-oxopentyl)-amino-4-oxopyrimidine (R04639, EC 3.5.4.16). Catalysed by GTP cyclohydrolase IA: BJP27_02700; GTP cyclohydrolase IB: BJP27_00960.
5) 7,8-Dihydroneopterin 3'-triphosphate <=> Dihydroneopterin phosphate. Reaction R04638. No gene is listed for this step.
6) Dihydroneopterin phosphate <=> 7,8-Dihydroneopterin. Reaction R04621. No gene is listed for this step.
* Alternative to steps 5-6: 7,8-Dihydroneopterin 3'-triphosphate <=> 7,8-Dihydroneopterin. 7,8-Dihydroneopterin 3'-triphosphate + 3 H2O <=> 7,8-Dihydroneopterin + 3 Orthophosphate (R04620, EC 3.1.3.1). Catalysed by alkaline phosphatase D: BJP27_02220, BJP27_21365.
7) 7,8-Dihydroneopterin <=> 6-(Hydroxymethyl)-7,8-dihydropterin. 7,8-Dihydroneopterin <=> Glycolaldehyde + 6-(Hydroxymethyl)-7,8-dihydropterin (R03504, EC 4.1.2.25). Catalysed by 7,8-dihydroneopterin aldolase/epimerase/oxygenase: BJP27_16110.
8) 6-(Hydroxymethyl)-7,8-dihydropterin <=> 6-Hydroxymethyl-7,8-dihydropterin diphosphate. ATP + 6-(Hydroxymethyl)-7,8-dihydropterin <=> AMP + 6-Hydroxymethyl-7,8-dihydropterin diphosphate (R03503, EC 2.7.6.3). Catalysed by 2-amino-4-hydroxy-6-hydroxymethyldihydropteridine diphosphokinase: BJP27_16115, BJP27_16320.
9) From the product of step 7: 6-(Hydroxymethyl)-7,8-dihydropterin <=> Dihydropteroate. 6-(Hydroxymethyl)-7,8-dihydropterin + 4-Aminobenzoate <=> Dihydropteroate + H2O (R03066, EC 2.5.1.15). Catalysed by dihydropteroate synthase: BJP27_16570.
10) From the product of step 8: 6-Hydroxymethyl-7,8-dihydropterin diphosphate <=> Dihydropteroate. 6-Hydroxymethyl-7,8-dihydropterin diphosphate + 4-Aminobenzoate <=> Diphosphate + Dihydropteroate (R03067, EC 2.5.1.15). Catalysed by dihydropteroate synthase: BJP27_16570.
11) Dihydropteroate <=> Dihydrofolate. ATP + Dihydropteroate + L-Glutamate <=> ADP + Orthophosphate + Dihydrofolate (R02237, EC 6.3.2.12, 6.3.2.17). Catalysed by dihydrofolate synthase / folylpolyglutamate synthase: BJP27_03635.
12) Dihydrofolate <=> Tetrahydrofolate. Tetrahydrofolate + NAD+ <=> Dihydrofolate + NADH + H+ (R00936, EC 1.5.1.3). Catalysed by dihydrofolate reductase: BJP27_19495; dihydromonapterin reductase / dihydrofolate reductase: BJP27_08830. Alternatively: Tetrahydrofolate + NADP+ <=> Dihydrofolate + NADPH + H+ (R00939, EC 1.5.1.3). Catalysed by dihydrofolate reductase: BJP27_19495; dihydromonapterin reductase / dihydrofolate reductase: BJP27_08830.

[Reaction sequence 4]
1) 5-Phospho-alpha-D-ribose 1-diphosphate + L-Glutamine <=> 5-Phosphoribosylamine. 5-Phosphoribosylamine + Diphosphate + L-Glutamate <=> L-Glutamine + 5-Phospho-alpha-D-ribose 1-diphosphate + H2O (R01072, EC 2.4.2.14). Catalysed by amidophosphoribosyltransferase: BJP27_03620.
2) 5-Phosphoribosylamine <=> 5'-Phosphoribosylglycinamide. ATP + 5-Phosphoribosylamine + Glycine <=> ADP + Orthophosphate + 5'-Phosphoribosylglycinamide (R04144, EC 6.3.4.13). Catalysed by phosphoribosylamine---glycine ligase: BJP27_17290.
3) 5'-Phosphoribosylglycinamide <=> 5'-Phosphoribosyl-N-formylglycinamide. 10-Formyltetrahydrofolate + 5'-Phosphoribosylglycinamide <=> Tetrahydrofolate + 5'-Phosphoribosyl-N-formylglycinamide (R04325, EC 2.1.2.2). Catalysed by phosphoribosylglycinamide formyltransferase 1: BJP27_21495. Alternatively: Formate + ATP + 5'-Phosphoribosylglycinamide <=> ADP + Orthophosphate + 5'-Phosphoribosyl-N-formylglycinamide (R06974, EC 6.3.1.21). Catalysed by phosphoribosylglycinamide formyltransferase 2: BJP27_09415.
4) 5'-Phosphoribosyl-N-formylglycinamide <=> 2-(Formamido)-N1-(5'-phosphoribosyl)acetamidine. ATP + 5'-Phosphoribosyl-N-formylglycinamide + L-Glutamine + H2O <=> ADP + Orthophosphate + 2-(Formamido)-N1-(5'-phosphoribosyl)acetamidine + L-Glutamate (R04463, EC 6.3.5.3). Catalysed by phosphoribosylformylglycinamidine synthase: BJP27_19715.
5) 2-(Formamido)-N1-(5'-phosphoribosyl)acetamidine <=> Aminoimidazole ribotide. ATP + 2-(Formamido)-N1-(5'-phosphoribosyl)acetamidine <=> ADP + Orthophosphate + Aminoimidazole ribotide (R04208, EC 6.3.3.1). Catalysed by phosphoribosylformylglycinamidine cyclo-ligase: BJP27_21500.
6) Aminoimidazole ribotide <=> 5-Carboxyamino-1-(5-phospho-D-ribosyl)imidazole. ATP + Aminoimidazole ribotide + HCO3- <=> ADP + Orthophosphate + 5-Carboxyamino-1-(5-phospho-D-ribosyl)imidazole (R07404, EC 6.3.4.18). Catalysed by 5-(carboxyamino)imidazole ribonucleotide synthase: BJP27_14565.
7) 5-Carboxyamino-1-(5-phospho-D-ribosyl)imidazole <=> 1-(5-Phospho-D-ribosyl)-5-amino-4-imidazolecarboxylate (R07405, EC 5.4.99.18). Catalysed by 5-(carboxyamino)imidazole ribonucleotide mutase: BJP27_14560.
8) 1-(5-Phospho-D-ribosyl)-5-amino-4-imidazolecarboxylate <=> 1-(5'-Phosphoribosyl)-5-amino-4-(N-succinocarboxamide)-imidazole. ATP + 1-(5-Phospho-D-ribosyl)-5-amino-4-imidazolecarboxylate + L-Aspartate <=> ADP + Orthophosphate + 1-(5'-Phosphoribosyl)-5-amino-4-(N-succinocarboxamide)-imidazole (R04591, EC 6.3.2.6). Catalysed by phosphoribosylaminoimidazole-succinocarboxamide synthase: BJP27_23370.
9) 1-(5'-Phosphoribosyl)-5-amino-4-(N-succinocarboxamide)-imidazole <=> 1-(5'-Phosphoribosyl)-5-amino-4-imidazolecarboxamide. 1-(5'-Phosphoribosyl)-5-amino-4-(N-succinocarboxamide)-imidazole <=> Fumarate + 1-(5'-Phosphoribosyl)-5-amino-4-imidazolecarboxamide (R04559, EC 4.3.2.2). Catalysed by adenylosuccinate lyase: BJP27_04365.
10) 1-(5'-Phosphoribosyl)-5-amino-4-imidazolecarboxamide <=> 1-(5'-Phosphoribosyl)-5-formamido-4-imidazolecarboxamide. 10-Formyltetrahydrofolate + 1-(5'-Phosphoribosyl)-5-amino-4-imidazolecarboxamide <=> Tetrahydrofolate + 1-(5'-Phosphoribosyl)-5-formamido-4-imidazolecarboxamide (R04560, EC 2.1.2.3). Catalysed by phosphoribosylaminoimidazolecarboxamide formyltransferase / IMP cyclohydrolase: BJP27_17295.
11) 1-(5'-Phosphoribosyl)-5-formamido-4-imidazolecarboxamide <=> IMP. IMP + H2O <=> 1-(5'-Phosphoribosyl)-5-formamido-4-imidazolecarboxamide (R01127, EC 3.5.4.10). Catalysed by phosphoribosylaminoimidazolecarboxamide formyltransferase / IMP cyclohydrolase: BJP27_17295.

[Reaction sequence 5]
1) beta-D-Glucose 6-phosphate <=> D-Glucono-1,5-lactone 6-phosphate. beta-D-Glucose 6-phosphate + NADP+ <=> D-Glucono-1,5-lactone 6-phosphate + NADPH + H+ (R02736, EC 1.1.1.363, 1.1.1.49). Catalysed by glucose-6-phosphate 1-dehydrogenase: BJP27_02815, BJP27_06585. Alternatively: beta-D-Glucose 6-phosphate + NAD+ <=> D-Glucono-1,5-lactone 6-phosphate + NADH + H+ (R10907, EC 1.1.1.363). Catalysed by glucose-6-phosphate 1-dehydrogenase: BJP27_02815, BJP27_06585.
2) D-Glucono-1,5-lactone 6-phosphate <=> 6-Phospho-D-gluconate. D-Glucono-1,5-lactone 6-phosphate + H2O <=> 6-Phospho-D-gluconate (R02035, EC 3.1.1.31). Catalysed by 6-phosphogluconolactonase: BJP27_02810; 6-phosphogluconolactonase: BJP27_14100.
3) 6-Phospho-D-gluconate <=> D-Ribulose 5-phosphate. 6-Phospho-D-gluconate + NADP+ <=> D-Ribulose 5-phosphate + CO2 + NADPH + H+ (R01528, EC 1.1.1.44). Catalysed by 6-phosphogluconate dehydrogenase: BJP27_06590. Alternatively: 6-Phospho-D-gluconate + NAD+ <=> D-Ribulose 5-phosphate + CO2 + NADH + H+ (R10221, EC 1.1.1.343). Catalysed by 6-phosphogluconate dehydrogenase: BJP27_06590.
4) D-Ribulose 5-phosphate <=> D-Xylulose 5-phosphate (R01529, EC 5.1.3.1). Catalysed by ribulose-phosphate 3-epimerase: BJP27_16195.
5) From the product of step 3: D-Ribulose 5-phosphate <=> D-Ribose 5-phosphate. D-Ribose 5-phosphate <=> D-Ribulose 5-phosphate (R01056, EC 5.3.1.6). Catalysed by ribose 5-phosphate isomerase A: BJP27_10980.
6) D-Ribose 5-phosphate + D-Xylulose 5-phosphate <=> Sedoheptulose 7-phosphate + D-Glyceraldehyde 3-phosphate. Sedoheptulose 7-phosphate + D-Glyceraldehyde 3-phosphate <=> D-Ribose 5-phosphate + D-Xylulose 5-phosphate (R01641, EC 2.2.1.1). Catalysed by transketolase: BJP27_01615, BJP27_01620, BJP27_06600, BJP27_12385, BJP27_13895, BJP27_13900.
7) Sedoheptulose 7-phosphate + D-Glyceraldehyde 3-phosphate <=> D-Erythrose 4-phosphate + D-Fructose 6-phosphate (R08575, EC 2.2.1.2). Catalysed by transaldolase: BJP27_02420; transaldolase / glucose-6-phosphate isomerase: BJP27_06595.
8) D-Erythrose 4-phosphate + D-Xylulose 5-phosphate <=> D-Fructose 6-phosphate + D-Glyceraldehyde 3-phosphate. D-Fructose 6-phosphate + D-Glyceraldehyde 3-phosphate <=> D-Erythrose 4-phosphate + D-Xylulose 5-phosphate (R01067, EC 2.2.1.1). Catalysed by transketolase: BJP27_01615, BJP27_01620, BJP27_06600, BJP27_12385, BJP27_13895, BJP27_13900.
9) D-Fructose 6-phosphate <=> alpha-D-Glucose 6-phosphate. alpha-D-Glucose 6-phosphate <=> D-Fructose 6-phosphate (R13199, EC 5.3.1.9). Catalysed by glucose-6-phosphate isomerase: BJP27_16305; transaldolase / glucose-6-phosphate isomerase: BJP27_06595.
10) alpha-D-Glucose 6-phosphate <=> beta-D-Glucose 6-phosphate (R02739, EC 5.1.3.15, 5.3.1.9). Catalysed by glucose-6-phosphate 1-epimerase: BJP27_14495; glucose-6-phosphate isomerase: BJP27_16305; transaldolase / glucose-6-phosphate isomerase: BJP27_06595.

[Reaction sequence 6]
1) Pyruvate <=> (S)-2-Acetolactate. (S)-2-Acetolactate + CO2 <=> 2 Pyruvate (R00226, EC 2.2.1.6). Catalysed by acetolactate synthase I/II/III large subunit: BJP27_00760, BJP27_16420, BJP27_21315, BJP27_22610; acetolactate synthase I/III small subunit: BJP27_16425.
2) (S)-2-Acetolactate <=> 3-Hydroxy-3-methyl-2-oxobutanoic acid (R05071, EC 1.1.1.86). Catalysed by ketol-acid reductoisomerase: BJP27_16430.
3) 3-Hydroxy-3-methyl-2-oxobutanoic acid => (R)-2,3-Dihydroxy-3-methylbutanoate. (R)-2,3-Dihydroxy-3-methylbutanoate + NADP+ <=> 3-Hydroxy-3-methyl-2-oxobutanoic acid + NADPH + H+ (R04440, EC 1.1.1.86). Catalysed by ketol-acid reductoisomerase: BJP27_16430.
* Alternative to steps 2-3: (S)-2-Acetolactate => (R)-2,3-Dihydroxy-3-methylbutanoate. (R)-2,3-Dihydroxy-3-methylbutanoate + NADP+ <=> (S)-2-Acetolactate + NADPH + H+ (R04439, EC 1.1.1.86). Catalysed by ketol-acid reductoisomerase: BJP27_16430.
4) (R)-2,3-Dihydroxy-3-methylbutanoate <=> 3-Methyl-2-oxobutanoic acid. (R)-2,3-Dihydroxy-3-methylbutanoate <=> 3-Methyl-2-oxobutanoic acid + H2O (R04441, EC 4.2.1.9). Catalysed by dihydroxy-acid dehydratase: BJP27_08980.
5) 3-Methyl-2-oxobutanoic acid <=> L-Valine. L-Valine + 2-Oxoglutarate <=> 3-Methyl-2-oxobutanoic acid + L-Glutamate (R01214, EC 2.6.1.42). Catalysed by branched-chain amino acid aminotransferase: BJP27_10280.
6) New starting compound: 2-Oxobutanoate <=> (S)-2-Aceto-2-hydroxybutanoate. Pyruvate + 2-Oxobutanoate <=> (S)-2-Aceto-2-hydroxybutanoate + CO2 (R08648, EC 2.2.1.6). Catalysed by acetolactate synthase I/II/III large subunit: BJP27_00760, BJP27_16420, BJP27_21315, BJP27_22610; acetolactate synthase I/III small subunit: BJP27_16425.
7) (S)-2-Aceto-2-hydroxybutanoate <=> (R)-3-Hydroxy-3-methyl-2-oxopentanoate (R05069, EC 1.1.1.86). Catalysed by ketol-acid reductoisomerase: BJP27_16430.
8) (R)-3-Hydroxy-3-methyl-2-oxopentanoate => (R)-2,3-Dihydroxy-3-methylpentanoate. (R)-2,3-Dihydroxy-3-methylpentanoate + NADP+ <=> (R)-3-Hydroxy-3-methyl-2-oxopentanoate + NADPH + H+ (R05068, EC 1.1.1.86). Catalysed by ketol-acid reductoisomerase: BJP27_16430.
9) (R)-2,3-Dihydroxy-3-methylpentanoate <=> (S)-3-Methyl-2-oxopentanoic acid. (R)-2,3-Dihydroxy-3-methylpentanoate <=> (S)-3-Methyl-2-oxopentanoic acid + H2O (R05070, EC 4.2.1.9). Catalysed by dihydroxy-acid dehydratase: BJP27_08980.
10) (S)-3-Methyl-2-oxopentanoic acid <=> L-Isoleucine. L-Isoleucine + 2-Oxoglutarate <=> (S)-3-Methyl-2-oxopentanoic acid + L-Glutamate (R02199, EC 2.6.1.42). Catalysed by branched-chain amino acid aminotransferase: BJP27_10280.

[Reaction sequence 7]
1) L-Glutamate <=> L-Glutamyl-tRNA(Glu). tRNA(Glu) + L-Glutamate + ATP <=> L-Glutamyl-tRNA(Glu) + Diphosphate + AMP (R05578, EC 6.1.1.17). Catalysed by glutamyl-tRNA synthetase: BJP27_06505.
2) L-Glutamyl-tRNA(Glu) <=> (S)-4-Amino-5-oxopentanoate. L-Glutamyl-tRNA(Glu) + NADPH + H+ <=> (S)-4-Amino-5-oxopentanoate + tRNA(Glu) + NADP+ (R04109, EC 1.2.1.70). Catalysed by glutamyl-tRNA reductase: BJP27_17180.
3) (S)-4-Amino-5-oxopentanoate <=> 5-Aminolevulinate. 5-Aminolevulinate <=> (S)-4-Amino-5-oxopentanoate (R02272, EC 5.4.3.8). Catalysed by glutamate-1-semialdehyde 2,1-aminomutase: BJP27_01550, BJP27_04135, BJP27_15000, BJP27_20095.
4) 5-Aminolevulinate <=> Porphobilinogen. 2 5-Aminolevulinate <=> Porphobilinogen + 2 H2O (R00036, EC 4.2.1.24). Catalysed by porphobilinogen synthase: BJP27_15790.
5) Porphobilinogen <=> Hydroxymethylbilane. 4 Porphobilinogen + H2O <=> Hydroxymethylbilane + 4 Ammonia (R00084, EC 2.5.1.61). Catalysed by hydroxymethylbilane synthase: BJP27_15720.

The pathway described above: Metabolic pathways - Pseudomonas oryzihabitans PRS08-11306
KEGG pathway ppsl01100
Class: Pathway map
